Cardiolipin Biosynthesis CL(16:0/18:0/18:4(6Z,9Z,12Z,15Z)/18:0) (SMP0693655)

Organism: Rattus norvegicus
Category: Metabolite Pathway / Metabolic
Propagated by homology from SMP0238096

Description:
Cardiolipin (CL) is an important component of the inner mitochondrial membrane where it constitutes about 20% of the total lipid composition. It is essential for the optimal function of numerous enzymes that are involved in mitochondrial energy metabolism (Wikipedia). Cardiolipin biosynthesis occurs mainly in the mitochondria, but there also exists an alternative synthesis route for CDP-diacylglycerol that takes place in the endoplasmic reticulum. This second route may supplement this pathway. All membrane-localized enzymes are coloured dark green in the image. First, dihydroxyacetone phosphate (or glycerone phosphate) from glycolysis is used by the cytosolic enzyme glycerol-3-phosphate dehydrogenase [NAD(+)] to synthesize sn-glycerol 3-phosphate. Second, the mitochondrial outer membrane enzyme glycerol-3-phosphate acyltransferase esterifies an acyl-group to the sn-1 position of sn-glycerol 3-phosphate to form 1-acyl-sn-glycerol 3-phosphate (lysophosphatidic acid or LPA). Third, the enzyme 1-acyl-sn-glycerol-3-phosphate acyltransferase converts LPA into phosphatidic acid (PA or 1,2-diacyl-sn-glycerol 3-phosphate) by esterifying an acyl-group to the sn-2 position of the glycerol backbone. PA is then transferred to the inner mitochondrial membrane to continue cardiolipin synthesis. Fourth, magnesium-dependent phosphatidate cytidylyltransferase catalyzes the conversion of PA into CDP-diacylglycerol. Fifth, CDP-diacylglycerol--glycerol-3-phosphate 3-phosphatidyltransferase synthesizes phosphatidylglycerophosphate (PGP). Sixth, phosphatidylglycerophosphatase and protein-tyrosine phosphatase dephosphorylates PGP to form phosphatidylglycerol (PG). Last, cardiolipin synthase catalyzes the synthesis of cardiolipin by transferring a phosphatidyl group from a second CDP-diacylglycerol to PG. It requires a divalent metal cation cofactor.

References:
PMID 15057822, PMID 22673903, PMID 15489334, PMID 15632090